Path2Models BMID000000140902: Synthesis and degradation of ketone bodies
Organism: Halorhabdus utahensis (strain DSM 12940 / JCM 11049 / AX-2)
3 reactions and 3 genes.
The model assigns no subsystems; reactions are grouped by the KEGG pathway of their KEGG reaction, so a group may be only a fragment of its pathway. Arrows are two-way because the pipeline did not curate directions.

- H(+) + CoA + (3S)-3-hydroxy-3-methylglutaryl-CoA(5-) <-> acetoacetyl-CoA(4-) + H2O + acetyl-CoA(4-) in the intracellular. acetyl-CoA:acetoacetyl-CoA C-acetyltransferase (thioester-hydrolysing, carboxymethyl-forming) (EC 2.3.3.10, 4.1.3.5), encoded by hmgB. KEGG R01978.
- CoA + acetoacetyl-CoA(4-) <-> 2 acetyl-CoA(4-) in the intracellular. Acetyl-CoA:acetyl-CoA C-acetyltransferase (EC 2.3.1.16, 2.3.1.9), encoded by HUTA_RS02940. KEGG R00238.
- (R)-3-hydroxybutanoate + NAD(+) <-> H(+) + NADH(2-) + acetoacetate in the intracellular. (R)-3-Hydroxybutanoate:NAD+ oxidoreductase (EC 1.1.1.30), encoded by HUTA_RS04185. KEGG R01361.

Genes: HUTA_RS02940, hmgB, HUTA_RS04185